Lactobacillus brevis WK12 (Tjmoutinho/Lactobacillus), a genome-scale metabolic model of Levilactobacillus brevis: subsystems with one or two reactions
The model file names no subsystems; reactions are grouped by the subsystem or pathway that their identifiers have in BiGG, VMH, KEGG or MetaCyc, so a group may be only a fragment of its pathway.

- H2O + Isochorismate → Pyruvate + 2,3-Dihydroxy-2,3-dihydrobenzoate in the cytosol. Isochorismate pyruvate-hydrolase (EC 3.3.2.1), encoded by 1580__SBML_DOT1SBML_DOT__peg_._1187.
Subsystem: Biosynthesis of siderophore group nonribosomal peptides

- S-Ribosylhomocysteine → Homocysteine + 4-5-dihydroxy-2-3-pentanedione in the cytosol. S-ribosylhomocysteine lyase (EC 4.4.1.21), encoded by 1580__SBML_DOT1SBML_DOT__peg_._600.
Subsystem: S-adenosyl-L-methionine cycle I

- D-arabino-6-Phospho-hex-3-ulose ⇌ D-fructose-6-phosphate in the cytosol. D-arabino-hex-3-ulose-6-phosphate isomerase (EC 5.3.1.27), encoded by 1580__SBML_DOT1SBML_DOT__peg_._698 or 1580__SBML_DOT1SBML_DOT__peg_._440.
- ATP + D-fructose-6-phosphate ⇌ ADP + H+ + D-fructose-1,6-bisphosphate in the cytosol. ATP:D-fructose-6-phosphate 1-phosphotransferase (EC 2.7.1.11), encoded by 1580__SBML_DOT1SBML_DOT__peg_._1821 or 1580__SBML_DOT1SBML_DOT__peg_._1982.
Subsystem: Methane metabolism

- D-Arabinose5-phosphate ⇌ D-Ribulose5-phosphate in the cytosol. D-arabinose-5-phosphate aldose-ketose-isomerase (EC 5.3.1.13), encoded by 1580__SBML_DOT1SBML_DOT__peg_._386.
Subsystem: superpathway of (Kdo)2-lipid A biosynthesis

- H2O + PPi → 2 Phosphate + H+ in the cytosol. diphosphate phosphohydrolase (EC 3.6.1.1), encoded by 1580__SBML_DOT1SBML_DOT__peg_._1047.
Subsystem: (aminomethyl)phosphonate degradation

- H2O + N-Acetyl-beta-alanine ⇌ Acetate + beta-Alanine in the cytosol. N-Acetyl-beta-alanine amidohydrolase (EC 3.5.1.21), encoded by 1580__SBML_DOT1SBML_DOT__peg_._786.
- L-Aspartate + H+ → CO2 + beta-Alanine in the cytosol. L-aspartate 1-carboxy-lyase (beta-alanine-forming) (EC 4.1.1.11, 4.1.1.15), encoded by 1580__SBML_DOT1SBML_DOT__peg_._2117.
Subsystem: beta-Alanine metabolism

- CTP + Ciliatine ⇌ PPi + H+ + CMPciliatine in the cytosol. CTP:ethanolamine-phosphate cytidylyltransferase (EC 2.7.7.14), encoded by 1580__SBML_DOT1SBML_DOT__peg_._1292.
Subsystem: Phosphonate and phosphinate metabolism

- NAD + 2-Deoxy-D-gluconate ⇌ NADH + H+ + 3-Dehydro-2-deoxy-D-gluconate in the cytosol. 2-deoxy-D-gluconate 3-dehydrogenase (EC 1.1.1.125), encoded by 1580__SBML_DOT1SBML_DOT__peg_._367 or 1580__SBML_DOT1SBML_DOT__peg_._581.
Subsystem: 2-deoxy-D-glucose 6-phosphate degradation

- H2O + Inositol 1-phosphate → Phosphate + L-Inositol in the cytosol. 1D-myo-Inositol 1-phosphate phosphohydrolase (EC 3.1.3.25), encoded by 1580__SBML_DOT1SBML_DOT__peg_._1709.
- H2O + Inositol 4-phosphate → Phosphate + L-Inositol in the cytosol. 1D-myo-Inositol 4-phosphate phosphohydrolase (EC 3.1.3.25), encoded by 1580__SBML_DOT1SBML_DOT__peg_._1709.
Subsystem: Inositol phosphate metabolism

- H2O + NAD + beta-Alanopine ⇌ NADH + Pyruvate + H+ + beta-Alanine in the cytosol. N-(D-1-carboxyethyl)-beta-alanine:NAD+ oxidoreductase (beta-alanine-forming) (EC 1.5.1.26), encoded by 1580__SBML_DOT1SBML_DOT__peg_._1025.
Subsystem: pyruvate fermentation to opines

- NAD + CoA + Acetaldehyde ⇌ NADH + Acetyl-CoA + H+ in the cytosol. acetaldehyde:NAD+ oxidoreductase (CoA-acetylating) (EC 1.2.1.10), encoded by 1580__SBML_DOT1SBML_DOT__peg_._378.
- NAD + 4 H+ + (3S)-3-Hydroxyadipyl-CoA ⇌ NADH + 3-Oxoadipyl-CoA in the cytosol. (S)-3-hydroxyacyl-CoA:NAD+ oxidoreductase (EC 1.1.1.157, 1.1.1.35), encoded by 1580__SBML_DOT1SBML_DOT__peg_._838 or 1580__SBML_DOT1SBML_DOT__peg_._838.
Subsystem: Phenylalanine metabolism

- H2O + 2 H+ + Citrulline ⇌ CO2 + NH3 + Ornithine in the cytosol. L-Citrulline N5-carbamoyldihydrolase (EC 3.5.1.20), encoded by 1580__SBML_DOT1SBML_DOT__peg_._2071 or 1580__SBML_DOT1SBML_DOT__peg_._2222 or 1580__SBML_DOT1SBML_DOT__peg_._2400.
Subsystem: L-proline biosynthesis II (from arginine)

- UDP-N-acetyl-D-mannosamine + Undecaprenyl diphospho N-acetyl-glucosamine ⇌ UDP + N-Acetyl-beta-D-mannosaminyl-1,4-N-acetyl-D- glucosaminyldiphosphoundecaprenol in the cytosol. UDP-N-acetyl-D-mannosamine:N-acetyl-beta-D-glucosaminyldiphosphoundecaprenol beta-1,4-N-acetylmannosaminyltransferase (EC 2.4.1.187), encoded by 1580__SBML_DOT1SBML_DOT__peg_._788.
Subsystem: poly(ribitol phosphate) wall teichoic acid biosynthesis I (B. subtilis)

- S-Adenosyl-L-methionine + Cycloartenol ⇌ S-Adenosyl-homocysteine + H+ + 24-Methylenecycloartanol in the cytosol. rxn07312 (EC 2.1.1.41), encoded by 1580__SBML_DOT1SBML_DOT__peg_._1024.
- S-Adenosyl-L-methionine + Zymosterol ⇌ S-Adenosyl-homocysteine + H+ + Fecosterol in the cytosol. S-Adenosyl-L-methionine:zymosterol C-methyltransferase (EC 2.1.1.41), encoded by 1580__SBML_DOT1SBML_DOT__peg_._1024.
Subsystem: Steroid biosynthesis

- H2O + Sphingomyelin ⇌ H+ + Ceramide + Phosphocholine in the cytosol. Sphingomyelin cholinephosphohydrolase (EC 3.1.4.12), encoded by 1580__SBML_DOT1SBML_DOT__peg_._2410.
- Neu5Ac + Cerebroside ⇌ H2O + GM4 in the cytosol. Acylneuraminyl hydrolase (EC 3.2.1.18), encoded by 1580__SBML_DOT1SBML_DOT__peg_._2221.
Subsystem: Sphingolipid metabolism

- 2 Sucrose ⇌ D-Glucose + 1F-beta-D-Fructosylsucrose in the cytosol. sucrose:sucrose 1'-beta-D-fructosyltransferase (EC 2.4.1.99), encoded by 1580__SBML_DOT1SBML_DOT__peg_._789.
Subsystem: fructan biosynthesis

- Glycerol [cytosol] ⇌ Glycerol [extracellular]. glycerol transport in/out via diffusion reversible, encoded by 1580__SBML_DOT1SBML_DOT__peg_._1903 or 1580__SBML_DOT1SBML_DOT__peg_._2123.
Subsystem: glycerol degradation I

- ATP + Dephospho-CoA ⇌ Adenine + 2'-(5''-triphosphoribosyl)-3'-dephospho-CoA in the cytosol. ATP:3'-dephospho-CoA 5-triphosphoribosyltransferase (EC 2.4.2.52, 2.7.8.25), encoded by 1580__SBML_DOT1SBML_DOT__peg_._1521.
Subsystem: citrate lyase activation

- L-Arginine + Glyceraldehyde3-phosphate ⇌ Phosphate + H+ + L-N2-(2-Carboxyethyl)arginine in the cytosol. rxn03762 (EC 2.5.1.66), encoded by 1580__SBML_DOT1SBML_DOT__peg_._1510 or 1580__SBML_DOT1SBML_DOT__peg_._749.
Subsystem: Clavulanic acid biosynthesis

- NADP + 3-Hydroxybutanoyl-CoA ⇌ NADPH + 2 H+ + Acetoacetyl-CoA in the cytosol. (S)-3-Hydroxybutanoyl-CoA:NADP+ oxidoreductase (EC 1.1.1.157, 1.1.1.36), encoded by 1580__SBML_DOT1SBML_DOT__peg_._838.
Subsystem: acetyl-CoA fermentation to butanoate II

- H2O + Acetyl-CoA + Acetoacetyl-CoA → CoA + H+ + HMG-CoA in the cytosol. acetyl-CoA:acetoacetyl-CoA C-acetyltransferase (thioester-hydrolysing, carboxymethyl-forming) (EC 2.3.3.10, 4.1.3.5), encoded by 1580__SBML_DOT1SBML_DOT__peg_._1669.
Subsystem: Synthesis and degradation of ketone bodies

- D-Glucose [extracellular] + H+ [extracellular] ⇌ D-Glucose [cytosol] + H+ [cytosol]. D-glucose transport in via proton symport, encoded by 1580__SBML_DOT1SBML_DOT__peg_._1872.
Subsystem: 1,3-propanediol biosynthesis (engineered)

- 2 GSH + 15(S)-HPETE ⇌ H2O + Oxidized glutathione + 15(S)-HETE in the cytosol. Glutathione: 15-HPETE oxidoreductase (EC 1.11.1.9), encoded by 1580__SBML_DOT1SBML_DOT__peg_._2264.
- 2 GSH + 5(S)-HPETE ⇌ H2O + Oxidized glutathione + 5-HETE in the cytosol. Glutathione: 5-HPETE oxidoreductase (EC 1.11.1.9), encoded by 1580__SBML_DOT1SBML_DOT__peg_._2264.
Subsystem: Arachidonic acid metabolism

- CMP + 2 H+ + Plasmenylethanolamine ⇌ CDPethanolamine + 1-Alkenyl-2-acylglycerol in the cytosol. rxn07261 (EC 2.7.8.1), encoded by 1580__SBML_DOT1SBML_DOT__peg_._1757.
- CDPethanolamine + 1-Alkyl-2-acylglycerol ⇌ CMP + 2 H+ + 1-Alkyl-2-acylglycerophosphoethanolamine in the cytosol. CDPethanolamine:1-alkyl-2-acylglycerol ethanolaminephosphotransferase (EC 2.7.8.1), encoded by 1580__SBML_DOT1SBML_DOT__peg_._1757.
Subsystem: Ether lipid metabolism

- ATP + Lipoate ⇌ PPi + Lipoyl-AMP in the cytosol. ATP:lipoate adenylyltransferase (EC 2.7.7.63), encoded by 1580__SBML_DOT1SBML_DOT__peg_._1928 or 1580__SBML_DOT1SBML_DOT__peg_._2209 or 1580__SBML_DOT1SBML_DOT__peg_._437.
Subsystem: Lipoic acid metabolism

- UDP-galactose + Undecaprenylphosphate ⇌ UMP + alpha-D-Galactosyl-diphosphoundecaprenol in the cytosol. UDP galactose:undecaprenyl-phosphate galactose phosphotransferase (EC 2.7.8.6), encoded by 1580__SBML_DOT1SBML_DOT__peg_._1148.
Subsystem: succinoglycan biosynthesis

- H+ + Selenophosphate + L-Seryl-tRNA(Sec) ⇌ Phosphate + L-Selenocysteinyl-tRNA(Sec) in the cytosol. selenophosphate:L-seryl-tRNASec selenium transferase (EC 2.9.1.1), encoded by 1580__SBML_DOT1SBML_DOT__peg_._2203 or 1580__SBML_DOT1SBML_DOT__peg_._910.
Subsystem: Selenocompound metabolism

- 2-Oxo-6-aminocaproate → H2O + H+ + delta1-Piperideine-2-carboxylate in the cytosol. 6-Amino-2-oxohexanoate cyclation, no gene assigned.
- H2O + NADP + Lysopine ⇌ NADPH + Pyruvate + L-Lysine + H+ in the cytosol. N2-(D-1-carboxylethyl)-L-lysine:NADP+ oxidoreductase (L-lysine-forming) (EC 1.5.1.16), encoded by 1580__SBML_DOT1SBML_DOT__peg_._785.
Subsystem: Lysine degradation

- NAD + trans-3-Chloro-2-propene-1-ol ⇌ NADH + H+ + 3-Chloroallyl aldehyde in the cytosol. trans-3-Chloro-2-propene-1-ol:NAD+ oxidoreductase (EC 1.1.1.1), encoded by 1580__SBML_DOT1SBML_DOT__peg_._1109 or 1580__SBML_DOT1SBML_DOT__peg_._1283 or 1580__SBML_DOT1SBML_DOT__peg_._378 or 1580__SBML_DOT1SBML_DOT__peg_._511.
- NAD + cis-3-Chloro-2-propene-1-ol ⇌ NADH + H+ + cis-3-Chloroallyl aldehyde in the cytosol. cis-3-Chloro-2-propene-1-ol:NAD+ oxidoreductase (EC 1.1.1.1), encoded by 1580__SBML_DOT1SBML_DOT__peg_._1109 or 1580__SBML_DOT1SBML_DOT__peg_._1283 or 1580__SBML_DOT1SBML_DOT__peg_._378 or 1580__SBML_DOT1SBML_DOT__peg_._511.
Subsystem: Chloroalkane and chloroalkene degradation

- S-Adenosyl-L-methionine + Apigenin ⇌ S-Adenosyl-homocysteine + H+ + Acacetin in the cytosol. S-Adenosyl-L-methionine:5,7,4'-trihydroxyflavone 4'-O-methyltransferase (EC 2.1.1.75), encoded by 1580__SBML_DOT1SBML_DOT__peg_._2319 or 1580__SBML_DOT1SBML_DOT__peg_._959.
Subsystem: Flavone and flavonol biosynthesis

- Isopentenyldiphosphate + Farnesyldiphosphate → PPi + H+ + trans,trans,cis-Geranylgeranyl diphosphate in the cytosol. Farnesyl diphosphate:Isopentenyl diphosphate farnesyl cistransferase (EC 2.5.1.-), encoded by 1580__SBML_DOT1SBML_DOT__peg_._1651.
Subsystem: rubber biosynthesis

- H2O + NADP + Nitrite ⇌ NADPH + H+ + Nitrate in the cytosol. nitrite:NADP+ oxidoreductase (EC 1.7.1.2, 1.7.1.3), encoded by 1580__SBML_DOT1SBML_DOT__peg_._483.
Subsystem: Nitrogen metabolism

- DMAPP + Leachianone G ⇌ PPi + H+ + Sophoraflavanone G in the cytosol. dimethylallyl-diphosphate:leachianone-G 2''-dimethylallyltransferase (EC 2.5.1.71), encoded by 1580__SBML_DOT1SBML_DOT__peg_._1258.
- DMAPP + Naringenin ⇌ PPi + H+ + Flavaprenin in the cytosol. dimethylallyl-diphosphate:naringenin 8-dimethylallyltransferase (EC 2.5.1.70), encoded by 1580__SBML_DOT1SBML_DOT__peg_._1918.
Subsystem: sophoraflavanone G biosynthesis

- NAD + (2-Naphthyl)methanol ⇌ NADH + H+ + 2-Naphthaldehyde in the cytosol. (2-naphthyl)methanol:NAD+ oxidoreductase (EC 1.1.1.1), encoded by 1580__SBML_DOT1SBML_DOT__peg_._1109 or 1580__SBML_DOT1SBML_DOT__peg_._1283 or 1580__SBML_DOT1SBML_DOT__peg_._378 or 1580__SBML_DOT1SBML_DOT__peg_._511.
- NAD + 1-Naphthalenemethanol ⇌ NADH + H+ + 1-Naphthaldehyde in the cytosol. 1-hydroxymethylnaphthalene:NAD+ oxidoreductase (EC 1.1.1.1), encoded by 1580__SBML_DOT1SBML_DOT__peg_._1109 or 1580__SBML_DOT1SBML_DOT__peg_._1283 or 1580__SBML_DOT1SBML_DOT__peg_._378 or 1580__SBML_DOT1SBML_DOT__peg_._511.
Subsystem: Naphthalene degradation

- NAD + 6-Phospho-D-gluconate ⇌ NADH + CO2 + D-Ribulose5-phosphate in the cytosol. rxn11040 (EC 1.1.1.343, 1.1.1.44), encoded by 1580__SBML_DOT1SBML_DOT__peg_._353 or 1580__SBML_DOT1SBML_DOT__peg_._403.
Subsystem: heterolactic fermentation

- ADP [cytosol] + Phosphate [cytosol] + 4 H+ [extracellular] ⇌ H2O [cytosol] + ATP [cytosol] + 3 H+ [cytosol]. F(1)-ATPase (EC 3.6.3.14, 7.1.2.2), encoded by 1580__SBML_DOT1SBML_DOT__peg_._1512 and 1580__SBML_DOT1SBML_DOT__peg_._1513 and 1580__SBML_DOT1SBML_DOT__peg_._1514 and 1580__SBML_DOT1SBML_DOT__peg_._1515 and 1580__SBML_DOT1SBML_DOT__peg_._1516.
Subsystem: ATP biosynthesis

- Phosphate + D-fructose-6-phosphate → H2O + Acetylphosphate + D-Erythrose4-phosphate in the cytosol. D-fructose-6-phosphate D-erythrose-4-phosphate-lyase (adding phosphate; acetyl-phosphate-forming) (EC 4.1.2.22), encoded by 1580__SBML_DOT1SBML_DOT__peg_._735.
- D-fructose-6-phosphate + Glyceraldehyde3-phosphate ⇌ D-Xylulose5-phosphate + D-Erythrose4-phosphate in the cytosol. D-Fructose 6-phosphate:D-glyceraldehyde-3-phosphate glycolaldehyde transferase (EC 2.2.1.1), encoded by 1580__SBML_DOT1SBML_DOT__peg_._1726.
Subsystem: Carbon fixation in photosynthetic organisms

- L-Alanine ⇌ D-Alanine in the cytosol. alanine racemase (EC 5.1.1.1), encoded by 1580__SBML_DOT1SBML_DOT__peg_._763 or 1580__SBML_DOT1SBML_DOT__peg_._1801.
- ATP + 2 D-Alanine → ADP + Phosphate + H+ + Ala-Ala in the cytosol. D-AlanineD-Alanine ligase (ADP-forming) (EC 6.3.2.4), no gene assigned.
Subsystem: D-Alanine metabolism

- CTP + KDO → PPi + H+ + CMP-KDO in the cytosol. CTP:3-deoxy-D-manno-octulosonate cytidylyltransferase (EC 2.7.7.38), encoded by 1580__SBML_DOT1SBML_DOT__peg_._1650.
Subsystem: Lipopolysaccharide biosynthesis

- D-Lactate + Ubiquinone-8 → Pyruvate + Ubiquinol-8 in the cytosol. D-lactate dehydrogenase (EC 1.1.-.-, 1.1.2.4, 1.1.5.-), encoded by 1580__SBML_DOT1SBML_DOT__peg_._1658 or 1580__SBML_DOT1SBML_DOT__peg_._457.
Subsystem: superpathway of methylglyoxal degradation

- NADH + H+ + Ubiquinone-8 → NAD + Ubiquinol-8 in the cytosol. dihydronicotinamide adenine dinucleotide-coenzyme Q reductase (EC 1.6.5.2, 1.6.5.3, 1.6.5.9), encoded by 1580__SBML_DOT1SBML_DOT__peg_._575.
Subsystem: aerobic respiration I (cytochrome c)

- H2O + 2'-Hydroxybiphenyl-2-sulfinate ⇌ Sulfite + 2-Biphenylol in the cytosol. 2'-hydroxybiphenyl-2-sulfinate sulfohydrolase (EC 3.13.1.3), encoded by 1580__SBML_DOT1SBML_DOT__peg_._2455.
Subsystem: dibenzothiophene desulfurization

- NAD + CoA + H+ + 2-Oxoadipate ⇌ NADH + CO2 + Glutaryl-CoA in the cytosol. 2-oxoadipate dehydrogenase complex (EC 1.2.4.2, 1.8.1.4, 2.3.1.61), encoded by 1580__SBML_DOT1SBML_DOT__peg_._161.
Subsystem: Tryptophan metabolism

- NAD + 3-Hydroxy-5-methylhex-4-enoyl-CoA ⇌ NADH + H+ + 5-Methyl-3-oxo-4-hexenoyl-CoA in the cytosol. 3-hydroxy-5-methylhex-4-enoyl-CoA:NAD+ oxidoreductase (EC 1.1.1.35), encoded by 1580__SBML_DOT1SBML_DOT__peg_._838.
Subsystem: Geraniol degradation

- NAD + (Hydroxymethylphenyl)succinyl-CoA ⇌ NADH + H+ + Benzoylsuccinyl-CoA in the cytosol. (3S)-3-Hydroxyacyl-CoA:NAD+ oxidoreductase (EC 1.1.1.35), encoded by 1580__SBML_DOT1SBML_DOT__peg_._838.
Subsystem: Toluene degradation

- Violaxanthin ⇌ Neoxanthin in the cytosol. violaxanthin-neoxanthin isomerase (epoxide-opening) (EC 5.3.99.9), encoded by 1580__SBML_DOT1SBML_DOT__peg_._2314 or 1580__SBML_DOT1SBML_DOT__peg_._815.
- 9'-cis-Neoxanthin ⇌ 9-cis-Violaxanthin in the cytosol. violaxanthin-neoxanthin isomerase (epoxide-opening) (EC 5.3.99.9), encoded by 1580__SBML_DOT1SBML_DOT__peg_._2314 or 1580__SBML_DOT1SBML_DOT__peg_._815.
Subsystem: Carotenoid biosynthesis

- (Z)-Phenylacetaldehyde oxime ⇌ H2O + Benzyl cyanide in the cytosol. (Z)-phenylacetaldehyde-oxime hydro-lyase (EC 4.99.1.7), encoded by 1580__SBML_DOT1SBML_DOT__peg_._763.
Subsystem: Cyanoamino acid metabolism

- Isopentenyldiphosphate + Geranylgeranyl diphosphate → PPi + H+ + pendp in the cytosol. geranylgeranyl-diphosphate:isopentenyl-diphosphate transtransferase (EC 2.5.1.81), encoded by 1580__SBML_DOT1SBML_DOT__peg_._1919.
Subsystem: ophiobolin F biosynthesis

- NADH + H+ + Chloral hydrate ⇌ H2O + NAD + Trichloroethanol in the cytosol. Trichloroethanol:NAD+ oxidoreductase (EC 1.1.1.1), encoded by 1580__SBML_DOT1SBML_DOT__peg_._1109 or 1580__SBML_DOT1SBML_DOT__peg_._1283 or 1580__SBML_DOT1SBML_DOT__peg_._378 or 1580__SBML_DOT1SBML_DOT__peg_._511.
Subsystem: Metabolism of xenobiotics by cytochrome P450

- Phosphate + H+ + GDP-L-galactose ⇌ GDP + L-Galactose 1-phosphate in the cytosol. rxn07493 (EC 2.7.7.-, 2.7.7.69), encoded by 1580__SBML_DOT1SBML_DOT__peg_._1022.
Subsystem: Ascorbate and aldarate metabolism

- CMP-N-acetylneuraminate + GM3 ⇌ CMP + H+ + GD3 in the cytosol. CMP-N-acetylneuraminate:alpha-N-acetylneuraminyl-2,3-beta-D-galactoside alpha-2,8-N-acetylneuraminyltransferase (EC 2.4.99.8), encoded by 1580__SBML_DOT1SBML_DOT__peg_._1241.
Subsystem: Glycosphingolipid biosynthesis - ganglio series

- NAD + CoA + 2-Oxoglutarate ⇌ NADH + CO2 + Succinyl-CoA in the cytosol. 2-Oxoglutarate dehydrogenase complex (EC 1.2.1.M9, 1.2.4.2, 1.8.1.4), encoded by 1580__SBML_DOT1SBML_DOT__peg_._161.
Subsystem: superpathway of cytosolic glycolysis (plants), pyruvate dehydrogenase and TCA cycle

- H2O + H+ + 5'-Deoxy-5-fluorocytidine ⇌ NH3 + Doxifluridine in the cytosol. 5'-deoxy-5-fluorocytidine aminohydrolase (EC 3.5.4.5), encoded by 1580__SBML_DOT1SBML_DOT__peg_._1244.
Subsystem: Drug metabolism - other enzymes

- CO2 + 2-Oxobutyrate ⇌ H+ + Methyloxaloacetate in the cytosol. methyloxaloacetate carboxy-lyase (2-oxobutanoate-forming) (EC 4.1.1.3), encoded by 1580__SBML_DOT1SBML_DOT__peg_._1098.
Subsystem: C5-Branched dibasic acid metabolism

- O2 + 2 p-hydroxyphenylpyruvate ⇌ 2 CO2 + 2 4-Hydroxyphenylacetate in the cytosol. 4-Hydroxyphenylpyruvate:oxygen oxidoreductase (decarboxylating) (EC 1.2.3.13), encoded by 1580__SBML_DOT1SBML_DOT__peg_._1160 or 1580__SBML_DOT1SBML_DOT__peg_._568.
- NAD + 3,4-Dihydroxyphenylethyleneglycol ⇌ NADH + H+ + 3,4-Dihydroxymandelaldehyde in the cytosol. 3,4-Dihydroxyphenylethyleneglycol:NAD+ oxidoreductase (EC 1.1.1.1), encoded by 1580__SBML_DOT1SBML_DOT__peg_._1109 or 1580__SBML_DOT1SBML_DOT__peg_._1283 or 1580__SBML_DOT1SBML_DOT__peg_._378 or 1580__SBML_DOT1SBML_DOT__peg_._511.
Subsystem: Tyrosine metabolism

- ATP + Sedoheptulose7-phosphate ⇌ ADP + H+ + Sedoheptulose 1,7-bisphosphate in the cytosol. ATP:Sedoheptulose 7-phosphate 1-phosphotransferase (EC 2.7.1.11), encoded by 1580__SBML_DOT1SBML_DOT__peg_._1821 or 1580__SBML_DOT1SBML_DOT__peg_._1982.
Subsystem: sedoheptulose bisphosphate bypass

- NADP + D-glucose-6-phosphate ⇌ NADPH + H+ + 6-phospho-D-glucono-1-5-lactone in the cytosol. D-glucose-6-phosphate:NADP+ 1-oxidoreductase (EC 1.1.1.363, 1.1.1.49), encoded by 1580__SBML_DOT1SBML_DOT__peg_._356.
Subsystem: pentose phosphate pathway (oxidative branch) I

- ATP + L-Glutamate + Dihydropteroate → ADP + Phosphate + H+ + Dihydrofolate in the cytosol. 7,8-dihydropteroate:L-glutamate ligase (ADP-forming) (EC 6.3.2.12, 6.3.2.17), encoded by 1580__SBML_DOT1SBML_DOT__peg_._1486 and 1580__SBML_DOT1SBML_DOT__peg_._1486.
- ATP + L-Glutamate + Tetrahydrofolate → ADP + Phosphate + H+ + THF-L-glutamate in the cytosol. Tetrahydrofolate:L-glutamate gamma-ligase (ADP-forming) (EC 6.3.2.17), encoded by 1580__SBML_DOT1SBML_DOT__peg_._1486 and 1580__SBML_DOT1SBML_DOT__peg_._1486.
Subsystem: Folate biosynthesis

- NAD + CoA + Propanal ⇌ NADH + H+ + Propionyl-CoA in the cytosol. propanal:NAD+ oxidoreductase (CoA-acylating) (EC 1.2.1.-, 1.2.1.87), encoded by 1580__SBML_DOT1SBML_DOT__peg_._1887.
Subsystem: Xylene degradation

- D-Arabinonate ⇌ H2O + 2-Dehydro-3-deoxy-D-xylonate in the cytosol. D-Arabinonate hydro-lyase (EC 4.2.1.5), encoded by 1580__SBML_DOT1SBML_DOT__peg_._536.
Subsystem: superpathway of pentose and pentitol degradation

- 1-4-Dihydroxy-2-naphthoate + Farnesylfarnesylgeraniol → CO2 + PPi + 2-Demethylmenaquinol 8 in the cytosol. 1,4-dihydroxy-2-naphthoate octaprenyltransferase (EC 2.5.1.74), no gene assigned.
- S-Adenosyl-L-methionine + 2-Demethylmenaquinol 8 → S-Adenosyl-homocysteine + H+ + Menaquinol 8 in the cytosol. S-adenosylmethione:2-demthylmenaquinole methyltransferase (menaquinone 8) (EC 2.1.1.163), no gene assigned.
Subsystem: superpathway of chorismate metabolism

- NAD + CoA + 3MOP → NADH + CO2 + 2-Methylbutyryl-CoA in the cytosol. (S)-3-methyl-2-oxopentanoate:NAD+ 2-oxidoreductase (CoA-methylbutanoylating) (EC 1.2.1.-, 1.2.1.25), no gene assigned.
Subsystem: L-isoleucine degradation I

- H2O + Homocysteine → NH3 + H+ + 2-Oxobutyrate + H2S in the cytosol. L-homocysteine hydrogen-sulfide-lyase (deaminating; 2-oxobutanoate-forming) (EC 4.4.1.2), no gene assigned.
Subsystem: Sulfur metabolism

- UDP-N-acetylglucosamine + Undecaprenylphosphate → UMP + Undecaprenyl diphospho N-acetyl-glucosamine in the cytosol. UDP-N-acetyl-D-glucosamine:undecaprenyl-phosphate N-acetyl-D-glucosamine phosphotransferase (EC 2.7.8.33), no gene assigned.
Subsystem: enterobacterial common antigen biosynthesis

- NAD + CoA + 4MOP → NADH + CO2 + Isovaleryl-CoA in the cytosol. 4-methyl-2-oxopentanoate:NAD+ oxidoreductase (CoA-mehtylpropanoylating) (EC 1.2.1.25), no gene assigned.
Subsystem: L-leucine degradation I

- S-Adenosyl-homocysteine + H+ + Dimethylglycine → S-Adenosyl-L-methionine + Sarcosine in the cytosol. S-adenosyl-L-methionine:sarcosine N-methyltransferase (EC 2.1.1.-, 2.1.1.156, 2.1.1.157), no gene assigned.
Subsystem: glycine betaine biosynthesis IV (from glycine)